One subsystem of AGORA 1.03 Plesiomonas shigelloides 302-73, a genome-scale metabolic model of Plesiomonas shigelloides 302-73: 30 reactions and 26 genes.

1. dihydroxy-acid dehydratase (2,3-dihydroxy-3-methylbutanoate), EC 4.2.1.9
   (R)-2,3-Dihydroxy-3-methylbutanoate => 3-methyl-2-oxobutanoate + H2O  (cytosol)
   Genes: 1315976.3.peg.1262

2. 3-methyl-2-oxobutanoate synthase
   3-Carboxy-3-hydroxy-4-methylpentanoate + CoA + H+ <=> 3-methyl-2-oxobutanoate + Acetyl-CoA + H2O  (cytosol)
   Genes: 1315976.3.peg.2954

3. 2-oxoisovalerate dehydrogenase (acylating; 3-methyl-2-oxobutanoate), EC 1.2.1.25
   3-methyl-2-oxobutanoate + CoA + NAD+ => CO2 + isobutyryl-CoA(4-) + NADH  (cytosol)

4. acyl-CoA dehydrogenase (Isobutiryl-CoA), EC 1.3.99.2
   2 isobutyryl-CoA(4-) + O2 => 2 2-Methylprop-2-enoyl-CoA + 2 H2O  (cytosol)
   Genes: g.31988.CDS.809

5. Valine Transaminase, EC 2.6.1.42, 2.6.1.6
   2-Oxoglutarate + L-valine <=> 3-methyl-2-oxobutanoate + L-glutamate(1-)  (cytosol)
   Genes: 1315976.3.peg.1263

6. Valine-pyruvate aminotransferase, reversible, EC 2.6.1.66
   pyruvate + L-valine <=> 3-methyl-2-oxobutanoate + L-alanine  (cytosol)
   Genes: 1315976.3.peg.1370 or 1315976.3.peg.1371

7. Isoleucine Transaminase, EC 2.6.1.42
   2-Oxoglutarate + L-isoleucine <=> 3-methyl-2-oxopentanoate + L-glutamate(1-)  (cytosol)
   Genes: 1315976.3.peg.1263

8. 2-oxoisovalerate dehydrogenase (acylating; 3-methyl-2-oxopentanoate), EC 1.2.1, 1.2.1.25
   3-methyl-2-oxopentanoate + CoA + NAD+ => 2-methylbutanoyl-CoA(4-) + CO2 + NADH  (cytosol)

9. (S)-2-methylbutanoyl-CoA:oxygen 2,3-oxidoreductase, EC 1.3.99.2
   2 2-methylbutanoyl-CoA(4-) + O2 => 2 2-methylcrotonoyl-CoA(4-) + 2 H2O  (cytosol)
   Genes: g.31988.CDS.2544 or g.31988.CDS.809

10. Leucine Transaminase, EC 2.6.1.42, 2.6.1.6, 2.6.1.67
   2-Oxoglutarate + L-leucine <=> 4-methyl-2-oxopentanoate + L-glutamate(1-)  (cytosol)
   Genes: 1315976.3.peg.1263

11. 2-oxoisovalerate dehydrogenase (acylating; 4-methyl-2-oxopentaoate), EC 1.2.1, 1.2.1.25
   4-methyl-2-oxopentanoate + CoA + NAD+ <=> CO2 + Isovaleryl-CoA + NADH  (cytosol)
   Genes: unknown gene

12. 3 hydroxyisobutyrate dehydrogenase
   3-hydroxy-2-methylpropanoate + NAD+ => 2-methyl-3-oxopropanoate + H+ + NADH  (cytosol)
   Genes: g.31988.CDS.97 or g.31988.CDS.1104

13. methylmalonate-semialdehyde dehydrogenase, EC 1.2.1.27
   2-methyl-3-oxopropanoate + CoA + NAD+ => CO2 + NADH + Propanoyl-CoA  (cytosol)
   Genes: g.31988.CDS.876

14. 3-isopropylmalate dehydrogenase (EC 1.1.1.85)
   3-Carboxy-2-hydroxy-4-methylpentanoate + NAD+ <=> 3-Carboxy-4-methyl-2-oxopentanoate + H+ + NADH  (cytosol)
   Genes: 1315976.3.peg.2955

15. 2-Oxo-4-methyl-3-carboxypentanoate decarboxylation, EC 1.1.1.85
   3-Carboxy-4-methyl-2-oxopentanoate + H+ => 4-methyl-2-oxopentanoate + CO2  (cytosol)
   Genes: g.31988.CDS.3126

16. 3-isopropylmalate dehydratase, EC 4.2.1.33
   3-Carboxy-2-hydroxy-4-methylpentanoate <=> 2-Isopropylmaleate + H2O  (cytosol)
   Genes: 1315976.3.peg.2956 or 1315976.3.peg.2957

17. 2-isopropylmalate hydratase, EC 4.2.1.33
   2-Isopropylmaleate + H2O <=> 3-Carboxy-3-hydroxy-4-methylpentanoate  (cytosol)
   Genes: g.31988.CDS.3230 or g.31988.CDS.3171 or (g.31988.CDS.3171 and g.31988.CDS.3230)

18. ketol-acid reductoisomerase (2,3-dihydroxy-3-methylbutanoate), EC 1.1.1.383, 1.1.1.86
   (R)-2,3-Dihydroxy-3-methylbutanoate + NADP+ <=> (S)-2-Acetolactate + H+ + NADPH  (cytosol)
   Genes: 1315976.3.peg.1259

19. 2-Acetolactate pyruvate-lyase (carboxylating), EC 2.2.1.6
   (S)-2-Acetolactate + Thiamine diphosphate <=> Hydroxy ethyl Thiamin diphosphate + pyruvate  (cytosol)
   Genes: 1315976.3.peg.1264 or 1315976.3.peg.1265 or 1315976.3.peg.2949 or 1315976.3.peg.2950

20. (S)-2-Aceto-2-hydroxybutanoate pyruvate-lyase (carboxylating)
   2-Oxobutanoate + Hydroxy ethyl Thiamin diphosphate <=> (S)-2-Aceto-2-hydroxybutanoate + Thiamine diphosphate  (cytosol)
   Genes: 1315976.3.peg.1264 or 1315976.3.peg.1265 or 1315976.3.peg.2949 or 1315976.3.peg.2950

21. (S)-2-Aceto-2-hydroxybutanoate isomerase
   (S)-2-Aceto-2-hydroxybutanoate <=> (R)-3-Hydroxy-3-methyl-2-oxopentanoate  (cytosol)
   Genes: g.31988.CDS.1222 or g.31988.CDS.1222

22. (R)-2,3-Dihydroxy-3-methylpentanoate:NADP+ oxidoreductase
   (R)-2,3-Dihydroxy-3-methylpentanoate + NADP+ <=> (R)-3-Hydroxy-3-methyl-2-oxopentanoate + H+ + NADPH  (cytosol)
   Genes: g.31988.CDS.1222 or g.31988.CDS.1222

23. ketol-acid reductoisomerase (2-Acetolactate), EC 1.1.1.86
   (S)-2-Aceto-2-hydroxybutanoate + H+ + NADPH <=> (R)-2,3-Dihydroxy-3-methylpentanoate + NADP+  (cytosol)
   Genes: 1315976.3.peg.1259

24. Dihydroxy-acid dehydratase (2,3-dihydroxy-3-methylpentanoate), EC 4.2.1.9
   (R)-2,3-Dihydroxy-3-methylpentanoate => 3-methyl-2-oxopentanoate + H2O  (cytosol)
   Genes: 1315976.3.peg.1262

25. pyruvatethiamin diphosphate acetaldehydetransferase
   H+ + pyruvate + Thiamine diphosphate => CO2 + Hydroxy ethyl Thiamin diphosphate  (cytosol)
   Genes: 1315976.3.peg.1264 or 1315976.3.peg.1265 or 1315976.3.peg.2949 or 1315976.3.peg.2950

26. Lipoamide synthase
   S-Acetyldihydrolipoamide + Thiamine diphosphate => Hydroxy ethyl Thiamin diphosphate + lipoamide  (cytosol)
   Genes: g.31988.CDS.1796

27. (S)-2-Acetolactate isomerase
   (S)-2-Acetolactate <=> 2-Oxo-3-hydroxyisovalerate  (cytosol)
   Genes: g.31988.CDS.1222

28. ketol-acid reductoisomerase (2,3-dihydroxy-3-methylbutanoate)
   (R)-2,3-Dihydroxy-3-methylbutanoate + NADP+ <=> 2-Oxo-3-hydroxyisovalerate + H+ + NADPH  (cytosol)
   Genes: 1315976.3.peg.1259

29. 2-Methylacetyl-CoA thiolase, EC 2.3.1.16, 2.3.1.9
   2-methylacetoacetyl-CoA(4-) + CoA => Acetyl-CoA + Propanoyl-CoA  (cytosol)
   Genes: g.31988.CDS.2863 or (g.31988.CDS.895 or g.31988.CDS.1756)

30. methylmalonate-semialdehyde dehydrogenase (malonic semialdehyde), EC 1.2.1, 1.2.1.18, 1.2.1.27
   CoA + 3-oxopropanoate + NAD+ => Acetyl-CoA + CO2 + NADH  (cytosol)
   Genes: g.31988.CDS.876

Subsystem: Valine, leucine, and isoleucine metabolism